One subsystem of Path2Models BMID000000142833, a genome-scale metabolic model of Salmonella enterica subsp. enterica serovar Typhi str. Ty21a: 10 reactions and 13 genes.
The model assigns no subsystems; reactions are grouped by the KEGG pathway of their KEGG reaction, so a group may be only a fragment of its pathway. Arrows are two-way because the pipeline did not curate directions.

reaction | equation | compartment | EC | gene rule | PMID
5-Dehydro-4-deoxy-D-glucarate tartronate-semialdehyde-lyase | pyruvate + 2-hydroxy-3-oxopropanoate <-> 5-dehydro-4-deoxy-D-glucarate(2-) | intracellular | 4.1.2.20 | MetaCyc_GH9O_4045_MONOMER | -
D-Glucarate hydro-lyase | H2O + 5-dehydro-4-deoxy-D-glucarate(2-) <-> D-glucarate | intracellular | 4.2.1.40 | MetaCyc_GH9O_3672_MONOMER | -
galactarate hydro-lyase (5-dehydro-4-deoxy-D-glucarate-forming) | H2O + 5-dehydro-4-deoxy-D-glucarate(2-) <-> D-galactarate | intracellular | 4.2.1.42 | MetaCyc_GH9O_4049_MONOMER | -
3-Dehydro-L-gulonate:NAD+ 2-oxidoreductase | H(+) + NADH(2-) + 2,3-diketogulonate <-> 3-dehydro-L-gulonate + NAD(+) | intracellular | 1.1.1.130 | MetaCyc_GH9O_4548_MONOMER | -
ATP:3-dehydro-L-gulonate 6-phosphotransferase | H(+) + 3-dehydro-L-gulonate 6-phosphate + ADP <-> ATP + 3-dehydro-L-gulonate | intracellular | 2.7.1.53 | MetaCyc_GH9O_4554_MONOMER | -
L-ribulose-5-phosphate 4-epimerase | D-xylulose 5-phosphate(2-) <-> L-ribulose 5-phosphate(2-) | intracellular | 5.1.3.4 | MetaCyc_GH9O_127_MONOMER or MetaCyc_GH9O_4557_MONOMER or MetaCyc_GH9O_5511_MONOMER | -
L-ribulose-5-phosphate 3-epimerase | L-xylulose 5-phosphate(2-) <-> L-ribulose 5-phosphate(2-) | intracellular | 5.-.-.-, 5.1.3.1, 5.1.3.22 | MetaCyc_GH9O_4556_MONOMER or MetaCyc_GH9O_5510_MONOMER | -
R07677 | H2O + L-ascorbate-6-phosphate <-> H(+) + 3-dehydro-L-gulonate 6-phosphate | intracellular | 3.1.1.- | MetaCyc_GH9O_5505_MONOMER | -
3-dehydro-L-gulonate-6-phosphate carboxy-lyase | H(+) + 3-dehydro-L-gulonate 6-phosphate <-> L-xylulose 5-phosphate(2-) + CO(2) | intracellular | 4.1.1.85 | MetaCyc_GH9O_4555_MONOMER or MetaCyc_GH9O_5509_MONOMER | -
R07674 | H2O + L-galactose 1-phosphate(2-) <-> L-galactopyranose + phosphate | intracellular | 3.1.3.- | - | -

Genes: MetaCyc_GH9O_4045_MONOMER, MetaCyc_GH9O_4548_MONOMER, MetaCyc_GH9O_127_MONOMER, MetaCyc_GH9O_4557_MONOMER, MetaCyc_GH9O_5511_MONOMER, MetaCyc_GH9O_4556_MONOMER, MetaCyc_GH9O_5510_MONOMER, MetaCyc_GH9O_4555_MONOMER, MetaCyc_GH9O_5509_MONOMER, MetaCyc_GH9O_5505_MONOMER, MetaCyc_GH9O_3672_MONOMER, MetaCyc_GH9O_4049_MONOMER, MetaCyc_GH9O_4554_MONOMER

Subsystem: Ascorbate and aldarate metabolism